Pseudomonas putida GB-1 (ModelSEED/ProjectNotebooks): Reactions with no subsystem (part 3 of 3)
Organism: Pseudomonas putida
401 reactions and 305 genes.

268. Lysophospholipase L2 (2-acylglycerophosphotidate, n-C14:1), EC 3.1.1.5
   2-tetradec-7-enoyl-sn-glycerol 3-phosphate + H2O <=> H+ + tetradecenoate + Glycerol-3-phosphate  (cytosol)
   Genes: peg_4032 or peg_5180

269. Lysophospholipase L2 (2-acylglycerophosphoethanolamine, n-C14:1), EC 3.1.1.5
   H2O + 2-Acyl-sn-glycero-3-phosphoethanolamine tetradec-7-enoyl <=> H+ + tetradecenoate + Glycerophosphoethanolamine  (cytosol)
   Genes: peg_4032 or peg_5180

270. Lysophospholipase L2 (2-acylglycerophosphoethanolamine, n-C18:0)
   2-Acyl-sn-glycero-3-phosphoethanolamine (n-C18:0) + H2O <=> ocdca_C18H35O2 + H+ + Glycerophosphoethanolamine  (cytosol)
   Genes: peg_4032 or peg_5180

271. Lysophospholipase L2 (2-acylglycerophosphoethanolamine, n-C12:0), EC 3.1.1.5
   H2O + 2-Acyl-sn-glycero-3-phosphoethanolamine dodecanoyl <=> H+ + ddca + Glycerophosphoethanolamine  (cytosol)
   Genes: peg_4032 or peg_5180

272. Lysophospholipase L2 (2-acylglycerophosphoethanolamine, n-C14:0), EC 3.1.1.5
   H2O + 2-Acyl-sn-glycero-3-phosphoethanolamine tetradecanoyl <=> H+ + Myristic acid + Glycerophosphoethanolamine  (cytosol)
   Genes: peg_4032 or peg_5180

273. Lysophospholipase L2 (2-acylglycerophosphoethanolamine, n-C16:0), EC 3.1.1.5
   2-Acyl-sn-glycero-3-phosphoethanolamine (n-C16:0) + H2O <=> H+ + Glycerophosphoethanolamine + Palmitate  (cytosol)
   Genes: peg_4032 or peg_5180

274. Lysophospholipase L2 (2-acylglycerophosphoglycerol, n-C16:0), EC 3.1.1.5
   H2O + 2-Acyl-sn-glycero-3-phosphoglycerol hexadecanoyl <=> H+ + Glycerophosphoglycerol + Palmitate  (cytosol)
   Genes: peg_4032 or peg_5180

275. Lysophospholipase L1 (2-acylglycerophosphoglycerol, n-C16:0) (periplasm), EC 3.1.1.5
   1-Acyl-sn-glycero-3-phosphoglycerol hexadecanoyl + H2O <=> H+ + Glycerophosphoglycerol + Palmitate  (cytosol)
   Genes: peg_4032 or peg_5180

276. Lysophospholipase L1 (2-acylglycerophosphoethanolamine, n-C16:0) (periplasm), EC 3.1.1.5
   1-Acyl-sn-glycero-3-phosphoethanolamine hexadecanoyl + H2O <=> H+ + Glycerophosphoethanolamine + Palmitate  (cytosol)
   Genes: peg_4032 or peg_5180

277. Lysophospholipase L2 (2-acylglycerophosphoethanolamine, n-C18:0), EC 3.1.1.5
   2-Acyl-sn-glycero-3-phosphoethanolamine (n-C18:0) + H2O <=> ocdca + H+ + Glycerophosphoethanolamine  (cytosol)
   Genes: peg_4032 or peg_5180

278. Lysophospholipase L2 (2-acylglycerophosphoethanolamine, n-C16:1), EC 3.1.1.5
   2-Acyl-sn-glycero-3-phosphoethanolamine hexadec-9-enoyl + H2O <=> H+ + hexadecenoate + Glycerophosphoethanolamine  (cytosol)
   Genes: peg_4032 or peg_5180

279. Lysophospholipase L2 (2-acylglycerophosphoethanolamine, n-C18:1), EC 3.1.1.5
   2-Acyl-sn-glycero-3-phosphoethanolamine octadec-11-enoyl + H2O <=> H+ + octadecenoate + Glycerophosphoethanolamine  (cytosol)
   Genes: peg_4032 or peg_5180

280. Lysophospholipase L1 (2-acylglycerophosphoethanolamine, n-C14:1) (periplasm), EC 3.1.1.5
   1-Acyl-sn-glycero-3-phosphoethanolamine tetradec-7-enoyl + H2O <=> H+ + tetradecenoate + Glycerophosphoethanolamine  (cytosol)
   Genes: peg_4032 or peg_5180

281. Lysophospholipase L1 (2-acylglycerophosphoethanolamine, n-C14:0) (periplasm), EC 3.1.1.5
   H2O + 1-Acyl-sn-glycero-3-phosphoethanolamine tetradecanoyl <=> H+ + Myristic acid + Glycerophosphoethanolamine  (cytosol)
   Genes: peg_4032 or peg_5180

282. Lysophospholipase L1 (2-acylglycerophosphoethanolamine, n-C16:1) (periplasm), EC 3.1.1.5
   1-Acyl-sn-glycero-3-phosphoethanolamine hexadec-9-enoyl + H2O <=> H+ + hexadecenoate + Glycerophosphoethanolamine  (cytosol)
   Genes: peg_4032 or peg_5180

283. Lysophospholipase L1 (2-acylglycerophosphoethanolamine, n-C12:0) (periplasm), EC 3.1.1.5
   H2O + 1-Acyl-sn-glycero-3-phosphoethanolamine dodecanoyl <=> H+ + ddca + Glycerophosphoethanolamine  (cytosol)
   Genes: peg_4032 or peg_5180

284. Lysophospholipase L1 (2-acylglycerophosphoethanolamine, n-C18:1) (periplasm), EC 3.1.1.5
   L-2-Lysophosphatidylethanolamine + H2O <=> H+ + octadecenoate + Glycerophosphoethanolamine  (cytosol)
   Genes: peg_4032 or peg_5180

285. fatty-acid--CoA ligase (octadecenoate)
   CoA + H+ + octadecenoate + ATP => Octadecenoyl-CoA + AMP + PPi  (cytosol)
   Genes: peg_2462 or peg_4030 or peg_4031 or peg_3636

286. Lysophospholipase L2 (2-acylglycerophosphoglycerol, n-C18:1), EC 3.1.1.5
   H2O + 2-Acyl-sn-glycero-3-phosphoglycerol octadec-11-enoyl <=> H+ + octadecenoate + Glycerophosphoglycerol  (cytosol)
   Genes: peg_4032 or peg_5180

287. Lysophospholipase L2 (2-acylglycerophosphoglycerol, n-C18:0)
   H2O + 2-Acyl-sn-glycero-3-phosphoglycerol octadecanoyl <=> ocdca_C18H35O2 + H+ + Glycerophosphoglycerol  (cytosol)
   Genes: peg_4032 or peg_5180

288. Lysophospholipase L1 (2-acylglycerophosphoglycerol, n-C18:0) (periplasm)
   H2O + 1-Acyl-sn-glycero-3-phosphoglycerol octadecanoyl <=> ocdca_C18H35O2 + H+ + Glycerophosphoglycerol  (cytosol)
   Genes: peg_4032 or peg_5180

289. Lysophospholipase L2 (2-acylglycerophosphoglycerol, n-C18:0), EC 3.1.1.5
   H2O + 2-Acyl-sn-glycero-3-phosphoglycerol octadecanoyl <=> ocdca + H+ + Glycerophosphoglycerol  (cytosol)
   Genes: peg_4032 or peg_5180

290. Lysophospholipase L1 (2-acylglycerophosphoglycerol, n-C18:0) (periplasm), EC 3.1.1.5
   H2O + 1-Acyl-sn-glycero-3-phosphoglycerol octadecanoyl <=> ocdca + H+ + Glycerophosphoglycerol  (cytosol)
   Genes: peg_4032 or peg_5180

291. Lysophospholipase L2 (2-acylglycerophosphoglycerol, n-C16:1), EC 3.1.1.5
   2-Acyl-sn-glycero-3-phosphoglycerol hexadec-9-enoyl + H2O <=> H+ + hexadecenoate + Glycerophosphoglycerol  (cytosol)
   Genes: peg_4032 or peg_5180

292. Lysophospholipase L2 (2-acylglycerophosphoglycerol, n-C12:0), EC 3.1.1.5
   2-Acyl-sn-glycero-3-phosphoglycerol dodecanoyl + H2O <=> H+ + ddca + Glycerophosphoglycerol  (cytosol)
   Genes: peg_4032 or peg_5180

293. Lysophospholipase L1 (2-acylglycerophosphoglycerol, n-C12:0) (periplasm), EC 3.1.1.5
   1-Acyl-sn-glycero-3-phosphoglycerol dodecanoyl + H2O <=> H+ + ddca + Glycerophosphoglycerol  (cytosol)
   Genes: peg_4032 or peg_5180

294. Lysophospholipase L2 (2-acylglycerophosphoglycerol, n-C14:1), EC 3.1.1.5
   H2O + 2-Acyl-sn-glycero-3-phosphoglycerol tetradec-7-enoyl <=> H+ + tetradecenoate + Glycerophosphoglycerol  (cytosol)
   Genes: peg_4032 or peg_5180

295. Lysophospholipase L2 (2-acylglycerophosphoglycerol, n-C14:0), EC 3.1.1.5
   H2O + 2-Acyl-sn-glycero-3-phosphoglycerol tetradecanoyl <=> H+ + Myristic acid + Glycerophosphoglycerol  (cytosol)
   Genes: peg_4032 or peg_5180

296. Lysophospholipase L1 (2-acylglycerophosphoglycerol, n-C18:1) (periplasm), EC 3.1.1.5
   H2O + 1-Acyl-sn-glycero-3-phosphoglycerol octadec-11-enoyl <=> H+ + octadecenoate + Glycerophosphoglycerol  (cytosol)
   Genes: peg_4032 or peg_5180

297. Lysophospholipase L1 (2-acylglycerophosphoglycerol, n-C14:1) (periplasm), EC 3.1.1.5
   1-Acyl-sn-glycero-3-phosphoglycerol tetradec-7-enoyl + H2O <=> H+ + tetradecenoate + Glycerophosphoglycerol  (cytosol)
   Genes: peg_4032 or peg_5180

298. Lysophospholipase L1 (2-acylglycerophosphoglycerol, n-C14:0) (periplasm), EC 3.1.1.5
   H2O + 1-Acyl-sn-glycero-3-phosphoglycerol tetradecanoyl <=> H+ + Myristic acid + Glycerophosphoglycerol  (cytosol)
   Genes: peg_4032 or peg_5180

299. Lysophospholipase L1 (2-acylglycerophosphoglycerol, n-C16:1) (periplasm), EC 3.1.1.5
   1-Acyl-sn-glycero-3-phosphoglycerol hexadec-9-enoyl + H2O <=> H+ + hexadecenoate + Glycerophosphoglycerol  (cytosol)
   Genes: peg_4032 or peg_5180

300. fatty-acid--CoA ligase (hexadecenoate), peroxisomal
   CoA + H+ + hexadecenoate + ATP => Hexadecenoyl-CoA + AMP + PPi  (cytosol)
   Genes: peg_2462 or peg_4030 or peg_4031 or peg_3636

301. Phosphatidylserine syntase (n-C16:0), EC 2.7.8.8
   L-Serine + CDP-1,2-dihexadecanoylglycerol => CMP + phosphatidylserine dihexadecanoyl + H+  (cytosol)
   Genes: peg_4645

302. Phosphatidylserine decarboxylase (n-C16:0), EC 4.1.1.65
   phosphatidylserine dihexadecanoyl + 2 H+ <=> phosphatidylethanolamine dihexadecanoyl + CO2  (cytosol)
   Genes: peg_4929

303. Lysophospholipase L1 (2-acylglycerophosphoethanolamine, n-C18:0) (periplasm)
   L-2-Lysophosphatidylethanolamine + H+ + H2O => ocdca_C18H35O2 + Glycerophosphoethanolamine  (cytosol)
   Genes: peg_4032 or peg_5180

304. succinate dehyrdogenase
   FADH2 + Ubiquinone-8 => FAD + Ubiquinol-8  (cytosol)
   Genes: peg_3737 and peg_3738 and peg_3735 and peg_3736

305. anteisopentadecanoyl-lipoteichoic acid synthesis (n=24), linked, N-acetylglucosamine substituted, EC 2.7.8.-
   24 UDP-N-acetylglucosamine + Anteisopentadecanoyllipoteichoic acid (n=24), linked, unsubstituted <=> 24 UDP + Anteisopentadecanoyllipoteichoic acid (n=24), linked, N-acetyl-D-glucosamine  (cytosol)
   Genes: peg_1369

306. isopentadecanoyl-lipoteichoic acid synthesis (n=24), linked, N-acetylglucosamine substituted, EC 2.7.8.-
   24 UDP-N-acetylglucosamine + Isopentadecanoyllipoteichoic acid (n=24), linked, unsubstituted <=> Isopentadecanoyllipoteichoic acid (n=24), linked, N-acetyl-D-glucosamine + 24 UDP  (cytosol)
   Genes: peg_1369

307. isotetradecanoyl-lipoteichoic acid synthesis (n=24), linked, N-acetylglucosamine substituted, EC 2.7.8.-
   24 UDP-N-acetylglucosamine + Isotetradecanoyllipoteichoic acid (n=24), linked, unsubstituted <=> 24 UDP + Isotetradecanoyllipoteichoic acid (n=24), linked, N-acetyl-D-glucosamine  (cytosol)
   Genes: peg_1369

308. anteisoheptadecanoyl-lipoteichoic acid synthesis (n=24), linked, N-acetylglucosamine substituted, EC 2.7.8.-
   24 UDP-N-acetylglucosamine + Anteisoheptadecanoyllipoteichoic acid (n=24), linked, unsubstituted <=> Anteisoheptadecanoyllipoteichoic acid (n=24), linked, N-acetyl-D-glucosamine + 24 UDP  (cytosol)
   Genes: peg_1369

309. isoheptadecanoyl-lipoteichoic acid synthesis (n=24), linked, N-acetylglucosamine substituted, EC 2.7.8.-
   24 UDP-N-acetylglucosamine + Isoheptadecanoyllipoteichoic acid (n=24), linked, unsubstituted <=> 24 UDP + Isoheptadecanoyllipoteichoic acid (n=24), linked, N-acetyl-D-glucosamine  (cytosol)
   Genes: peg_1369

310. guanylate kinase (GMP:dATP)
   GMP + dATP <=> GDP + dADP  (cytosol)
   Genes: peg_3948 or peg_5309

311. isohexadecanoyl-lipoteichoic acid synthesis (n=24), linked, N-acetylglucosamine substituted, EC 2.7.8.-
   24 UDP-N-acetylglucosamine + Isohexadecanoyllipoteichoic acid (n=24), linked, unsubstituted <=> Isohexadecanoyllipoteichoic acid (n=24), linked, N-acetyl-D-glucosamine + 24 UDP  (cytosol)
   Genes: peg_1369

312. FMNH2-dependent monooxygenase, EC 1.14.14.5
   O2 + flavin_mononucleotide reduced_C17H22N4O9P + Isethionate => Sulfite + H2O + Glycolaldehyde + FMN  (cytosol)
   Genes: peg_3310 or peg_3321 or peg_3315 or peg_2517 or peg_259 or peg_3307

313. isotetradecanoyl-lipoteichoic acid synthesis (n=24), linked, glucose substituted, EC 2.4.1.52
   Isotetradecanoyllipoteichoic acid (n=24), linked, unsubstituted + 24 UDP-glucose <=> Isotetradecanoyllipoteichoic acid (n=24), linked, glucose substituted + 24 UDP  (cytosol)
   Genes: peg_576

314. anteisoheptadecanoyl-lipoteichoic acid synthesis (n=24), linked, glucose substituted, EC 2.4.1.52
   24 UDP-glucose + Anteisoheptadecanoyllipoteichoic acid (n=24), linked, unsubstituted <=> Anteisoheptadecanoyllipoteichoic acid (n=24), linked, glucose substituted + 24 UDP  (cytosol)
   Genes: peg_576

315. FMNH2-dependent monooxygenase (ethanesulfonate)
   O2 + ethanesulfonate + flavin_mononucleotide reduced_C17H22N4O9P => Sulfite + H2O + FMN + Acetaldehyde  (cytosol)
   Genes: peg_3310 or peg_3321 or peg_3315 or peg_2517 or peg_259 or peg_3307

316. isoheptadecanoyl-lipoteichoic acid synthesis (n=24), linked, glucose substituted, EC 2.4.1.52
   24 UDP-glucose + Isoheptadecanoyllipoteichoic acid (n=24), linked, unsubstituted <=> 24 UDP + Isoheptadecanoyllipoteichoic acid (n=24), linked, glucose substituted  (cytosol)
   Genes: peg_576

317. stearoyl-lipoteichoic acid synthesis (n=24), linked, glucose substituted, EC 2.4.1.52
   Stearoyllipoteichoic acid (n=24), linked, unsubstituted + 24 UDP-glucose <=> Stearoyllipoteichoic acid (n=24), linked, glucose substituted + 24 UDP  (cytosol)
   Genes: peg_576

318. FMNH2-dependent monooxygenase (butanesulfonate), EC 1.14.14.5
   O2 + butanesulfonate + flavin_mononucleotide reduced_C17H22N4O9P => Butanal + Sulfite + H2O + FMN  (cytosol)
   Genes: peg_3310 or peg_3321 or peg_3315 or peg_2517 or peg_259 or peg_3307

319. stearoyl-lipoteichoic acid synthesis (n=24), linked, N-acetylglucosamine substituted, EC 2.7.8.-
   24 UDP-N-acetylglucosamine + Stearoyllipoteichoic acid (n=24), linked, unsubstituted <=> 24 UDP + Stearoyllipoteichoic acid (n=24), linked, N-acetyl-D-glucosamine  (cytosol)
   Genes: peg_1369

320. FMNH2-dependent monooxygenase (sulfoacetate)
   O2 + Sulfoacetate + flavin_mononucleotide reduced_C17H22N4O9P => Sulfite + Glyoxalate + H2O + FMN  (cytosol)
   Genes: peg_3310 or peg_3321 or peg_3315 or peg_2517 or peg_259 or peg_3307

321. myristoyl-lipoteichoic acid synthesis (n=24), linked, N-acetylglucosamine substituted, EC 2.7.8.-
   24 UDP-N-acetylglucosamine + Myristoyllipoteichoic acid (n=24), linked, unsubstituted <=> Myristoyllipoteichoic acid (n=24), linked, N-acetyl-D-glucosamine + 24 UDP  (cytosol)
   Genes: peg_1369

322. palmitoyl-lipoteichoic acid synthesis (n=24), linked, N-acetylglucosamine substituted, EC 2.7.8.-
   24 UDP-N-acetylglucosamine + Palmitoyllipoteichoic acid (n=24), linked, unsubstituted <=> Palmitoyllipoteichoic acid (n=24), linked, N-acetyl-D-glucosamine + 24 UDP  (cytosol)
   Genes: peg_1369

323. isohexadecanoyl-lipoteichoic acid synthesis (n=24), linked, glucose substituted, EC 2.4.1.52
   Isohexadecanoyllipoteichoic acid (n=24), linked, unsubstituted + 24 UDP-glucose <=> 24 UDP + Isohexadecanoyllipoteichoic acid (n=24), linked, glucose substituted  (cytosol)
   Genes: peg_576

324. anteisopentadecanoyl-lipoteichoic acid synthesis (n=24), linked, glucose substituted, EC 2.4.1.52
   Anteisopentadecanoyllipoteichoic acid (n=24), linked, unsubstituted + 24 UDP-glucose <=> 24 UDP + Anteisopentadecanoyllipoteichoic acid (n=24), linked, glucose substituted  (cytosol)
   Genes: peg_576

325. isopentadecanoyl-lipoteichoic acid synthesis (n=24), linked, glucose substituted, EC 2.4.1.52
   Isopentadecanoyllipoteichoic acid (n=24), linked, unsubstituted + 24 UDP-glucose <=> Isopentadecanoyllipoteichoic acid (n=24), linked, glucose substituted + 24 UDP  (cytosol)
   Genes: peg_576

326. 3-Hydroxy-2-methylpropanoate:NAD+ oxidoreductase, EC 1.1.1.31
   NAD + 3-Hydroxyisobutyrate <=> H+ + 3-Oxo-2-methylpropanoate + NADH  (cytosol)
   Genes: peg_4634 or peg_1663 or peg_323

327. 2-Methyl-3-oxopropanoate:NAD+ oxidoreductase (CoA-propanoylating), EC 1.2.1.27
   CoA + 3-Oxo-2-methylpropanoate + NAD <=> Propionyl-CoA + CO2 + NADH  (cytosol)
   Genes: peg_637 or peg_4635

328. Dihydrolipoamide:NAD+ oxidoreductase, EC 1.8.1.4
   Dihydrolipoamide + NAD <=> H+ + Lipoamide + NADH  (cytosol)
   Genes: peg_3732 or peg_3939 or peg_5381

329. Poly(glycerol-phosphate) alpha-glucosyltransferase, EC 2.4.1.52
   Prenol-45n teichoic acid + 45 UDP-glucose <=> 45 UDP + Prenol-45n teichoic acid-glucose substituted  (cytosol)
   Genes: peg_576

330. PPTT, EC 2.5.1.-, 2.5.1.33
   pendp + Isopentenyldiphosphate => PPi + all-trans-Hexaprenyl diphosphate  (cytosol)
   Genes: peg_713 or peg_568

331. trans-hexaprenyltranstransferase, EC 2.5.1.-, 2.5.1.30
   Isopentenyldiphosphate + all-trans-Hexaprenyl diphosphate => all-trans-Heptaprenyl diphosphate + PPi  (cytosol)
   Genes: peg_713 or peg_568

332. rxn12008, EC 2.5.1.-
   all-trans-Heptaprenyl diphosphate + Isopentenyldiphosphate => Farnesylfarnesylgeraniol + PPi  (cytosol)
   Genes: peg_713 or peg_568

333. Undecaprenyl-diphospho-N-acetylmuramoyl-(N-acetylglucosamine)-, EC 6.3.1.2
   ATP + NH3 + Undecaprenyl-diphospho-N-acetylmuramoyl-(N-acetylglucosamine)-L-alanyl-D-glutamyl-L-lysyl-D-alanyl-D-alanine => H+ + Phosphate + Undecaprenyl-diphospho-N-acetylmuramoyl-(N-acetylglucosamine)-L-alanyl-D-glutaminyl-L-lysyl-D-alanyl-D-alanine + ADP  (cytosol)
   Genes: peg_2232 or peg_5066

334. Undecaprenyl-diphospho-N-acetylmuramoyl-(N-acetylglucosamine)-, EC 6.3.1.2
   ATP + NH3 + Undecaprenyl-diphospho-N-acetylmuramoyl--N-acetylglucosamine-L-ala-D-glu-meso-2-6-diaminopimeloyl-D-ala-D-ala => H+ + Phosphate + ADP + Undecaprenyl-diphospho-N-acetylmuramoyl-(N-acetylglucosamine)-L-alanyl-D-glutaminyl-meso-2,6-diaminopimeloyl-D-alanyl-D-alanine  (cytosol)
   Genes: peg_2232 or peg_5066

335. LPS heptose kinase I (LPS core synthesis)
   heptosyl-heptosyl-kdo2-lipidA + ATP <=> phospho-heptosyl-heptosyl-kdo2-lipidA + ADP  (cytosol)
   Genes: peg_367

336. heptosyltransferase III (LPS core synthesis)
   phospho-heptosyl-heptosyl-kdo2-lipidA + ADP-L-glycero-D-manno-heptose <=> heptosyl-phospho-heptosyl-heptosyl-kdo2-lipidA + ADP  (cytosol)
   Genes: INITIAL

337. LPS heptose kinase II (LPS core synthesis)
   heptosyl-phospho-heptosyl-heptosyl-kdo2-lipidA + ATP <=> phospho-heptosyl-phospho-heptosyl-heptosyl-kdo2-lipidA + ADP  (cytosol)
   Genes: INITIAL

338. 3-deoxy-D-manno-octulosonic acid transferase III (LPS core biosynthesis)
   phospho-heptosyl-phospho-heptosyl-heptosyl-kdo2-lipidA + CMP-KDO <=> CMP + kdo-phospho-heptosyl-phospho-heptosyl-heptosyl-kdo2-lipidA  (cytosol)
   Genes: peg_2784

339. rhamnosyltransferase I (LPS core biosynthesis)
   dTDP-rhamnose + kdo-phospho-heptosyl-phospho-heptosyl-heptosyl-kdo2-lipidA <=> inner core oligosaccharide lipid A + dTDP  (cytosol)
   Genes: INITIAL

340. NAD kinase (dTTP), EC 2.7.1.23
   TTP + NAD <=> NADP + dTDP  (cytosol)
   Genes: peg_1533

341. glucosyltransferase I (LPS core synthesis)
   inner core oligosaccharide lipid A + UDP-glucose <=> glucosyl-inner core oligosaccharide lipid A + UDP  (cytosol)
   Genes: peg_366

342. galactosyltransferase I (LPS core synthesis)
   glucosyl-inner core oligosaccharide lipid A + UDP-glucose <=> galactosyl-glucosyl-inner core oligosaccharide lipid A + UDP  (cytosol)
   Genes: INITIAL

343. glucosyltransferase II (LPS core synthesis)
   galactosyl-glucosyl-inner core oligosaccharide lipid A + UDP-glucose <=> UDP + glucosyl-galactosyl-glucosyl-inner core oligosaccharide lipid A  (cytosol)
   Genes: INITIAL

344. glucosyltransferase III (LPS core synthesis)
   UDP-glucose + glucosyl-galactosyl-glucosyl-inner core oligosaccharide lipid A <=> glucosyl-glucosyl-galactosyl-glucosyl-inner core oligosaccharide lipid A + UDP  (cytosol)
   Genes: INITIAL

345. heptosyltransferase IV (LPS core synthesis)
   glucosyl-glucosyl-galactosyl-glucosyl-inner core oligosaccharide lipid A + ADP-L-glycero-D-manno-heptose <=> core oligosaccharide lipid A + ADP  (cytosol)
   Genes: INITIAL

346. NADPH:protein-disulfide oxidoreductase, EC 1.8.1.8
   Protein dithiol + NADP <=> NADPH + Protein disulfide + H+  (cytosol)
   Genes: peg_3775 or peg_601

347. 3-Oxooctodecanoyl-ACP:malonyl-[acyl-carrier-protein] C-acyltransferase (decarboxylating), EC 2.3.1.0
   H+ + Malonyl-acyl-carrierprotein- + hexadecanoyl-acp => 3-Oxooctodecanoyl-ACP + CO2 + ACP  (cytosol)
   Genes: peg_1481 and peg_3914

348. 3-Hydroxyoctodecanoyl-ACP:NADP+ oxidoreductase, EC 1.1.1.0
   NADPH + 3-Oxooctodecanoyl-ACP + H+ <=> 3-Hydroxyoctodecanoyl-ACP + NADP  (cytosol)
   Genes: peg_1781 or peg_2196 or peg_2014 or peg_2267 or peg_2009 or peg_1479 or peg_621

349. trans-Octodec-2-enoyl-ACP hydro-lyase, EC 4.2.1.0
   3-Hydroxyoctodecanoyl-ACP <=> trans-Octodec-2-enoyl-ACP + H2O  (cytosol)
   Genes: peg_1149

350. Octodecanoyl-ACP:NADP+ oxidoreductase (A-specific), EC 1.3.1.0
   NADPH + H+ + trans-Octodec-2-enoyl-ACP => NADP + Octodecanoyl-ACP  (cytosol)
   Genes: peg_1419

351. rxn04133
   5-Hydroxyisourate + H2O => (S)(+)-Allantoin_C4H6N4O3 + CO2  (cytosol)
   Genes: none (spontaneous)

352. rxn04132
   5-Hydroxyisourate + H2O => (R)-Allantoin + CO2  (cytosol)
   Genes: none (spontaneous)

353. NCAIR synthetase and NCAIR mutase
   AIR + ATP + H2CO3 => H+ + Phosphate + 5'-Phosphoribosyl-4-carboxy-5-aminoimidazole + ADP  (cytosol)
   Genes: peg_5349 and peg_5350

354. 2-Acetolactate methylmutase, EC 5.4.99.3
   ALCTT <=> 2-Oxo-3-hydroxyisovalerate  (cytosol)
   Genes: peg_4646

355. (R,R)-Tartrate carboxy-lyase, EC 4.1.1.73
   H+ + Tartrate => Glycerate + CO2  (cytosol)
   Genes: peg_2181

356. 2-Methylpropanoyl-CoA:oxygen 2,3-oxidoreductase, EC 1.3.99.2
   O2 + 2 Isobutyryl-CoA => 2 Methacrylyl-CoA + 2 H2O  (cytosol)
   Genes: peg_1829 or peg_2419

357. MECDPDH
   2-C-methyl-D-erythritol2-4-cyclodiphosphate + H+ + NADH => 1-Hydroxy-2-methyl-2-butenyl 4-diphosphate + H2O + NAD  (cytosol)
   Genes: peg_890

358. DNA synthesis
   0.8807 TTP + 0.884 dATP + 0.6692 dGTP + 0.6684 dCTP <=> DNA + 3.1023 PPi  (cytosol)
   Genes: peg_1153 or peg_4985 or peg_4128 or peg_5106 or peg_1257 or peg_1485 or peg_5366 or peg_4751 or peg_414 or peg_1708 or peg_2719 or peg_3808 or peg_509 or peg_1349 or peg_4936 or peg_1666 or peg_4817 or peg_4933 or peg_3977 or peg_3978

359. mRNA synthesis
   0.9496 GTP + 0.5853 CTP + 0.7706 ATP + 0.6331 UTP <=> mRNA + 2.9386 PPi  (cytosol)
   Genes: peg_473 and peg_4346 and peg_420 and peg_3594 and peg_4683 and peg_472 and peg_503 and peg_1 and peg_5071 and peg_1061 and peg_413

360. FACOAL140(ISO), EC 6.2.1.3
   CoA + H+ + fa1 + ATP => fa1coa + AMP + PPi  (cytosol)
   Genes: peg_2462 or peg_4030 or peg_4031 or peg_3636

361. FACOAL150(anteiso), EC 6.2.1.3
   fa4 + CoA + H+ + ATP => AMP + PPi + fa4coa  (cytosol)
   Genes: peg_2462 or peg_4030 or peg_4031 or peg_3636

362. FACOAL150(ISO), EC 6.2.1.3
   fa3 + CoA + H+ + ATP => fa3coa + AMP + PPi  (cytosol)
   Genes: peg_2462 or peg_4030 or peg_4031 or peg_3636

363. FACOAL160(ISO), EC 6.2.1.3
   CoA + fa6 + H+ + ATP => fa6coa + AMP + PPi  (cytosol)
   Genes: peg_2462 or peg_4030 or peg_4031 or peg_3636

364. FACOAL170(anteiso), EC 6.2.1.3
   CoA + fa12 + H+ + ATP => AMP + PPi + fa12coa  (cytosol)
   Genes: peg_2462 or peg_4030 or peg_4031 or peg_3636

365. FACOAL170(ISO), EC 6.2.1.3
   CoA + fa11 + H+ + ATP => AMP + PPi + fa11coa  (cytosol)
   Genes: peg_2462 or peg_4030 or peg_4031 or peg_3636

366. Methylamine:(acceptor) oxidoreductase (deaminating), EC 1.4.99.3
   H2O + Methanamine => Formaldehyde + 2 H+ + NH3  (cytosol)
   Genes: peg_2206 or peg_2209

367. Sulfate adenyltransferase
   GTP + H2O + ATP + Sulfate <=> Phosphate + APS + GDP + PPi  (cytosol)
   Genes: peg_4515 and peg_4516

368. APSPTi, EC 1.8.4.10
   APS + trdrd => Sulfite + trdox + AMP  (cytosol)
   Genes: peg_1916

369. acyl-CoA dehydrogenase (tetradecanoyl-CoA)
   (2E)-Tetradecenoyl-CoA + H+ + NADH => Myristoyl-CoA + NAD  (cytosol)
   Genes: peg_2166 or peg_2521 or peg_1457 or peg_2259

370. acyl-CoA dehydrogenase (dodecanoyl-CoA)
   (2E)-Dodecenoyl-CoA + H+ + NADH => Lauroyl-CoA + NAD  (cytosol)
   Genes: peg_2166 or peg_2521 or peg_1457 or peg_2259

371. acyl-CoA dehydrogenase (decanoyl-CoA)
   (2E)-Decenoyl-CoA + H+ + NADH => Decanoyl-CoA + NAD  (cytosol)
   Genes: peg_2166 or peg_2521 or peg_1457 or peg_2259

372. acyl-CoA dehydrogenase (octanoyl-CoA)
   (2E)-Octenoyl-CoA + H+ + NADH => Octanoyl-CoA + NAD  (cytosol)
   Genes: peg_2166 or peg_2521 or peg_1457 or peg_2259

373. (S,S)-Butane-2,3-diol:NAD+ oxidoreductase
   (S,S)-2,3-Butanediol + NAD <=> H+ + NADH + (S)-Acetoin  (cytosol)
   Genes: peg_592

374. aminopeptidase
   H2O + gly-pro-L => Glycine + H+ + L-Proline  (cytosol)
   Genes: peg_980 or peg_1137 or peg_1292 or peg_1538

375. Precorrin 3A + Oxygen <=> Precorrin 3B
   0.5 O2 + Precorrin 3A <=> Precorrin 3B  (cytosol)
   Genes: peg_4853

376. FMN-dependent monooxygenase (hexanesulfonate)
   O2 + flavin_mononucleotide reduced_C17H22N4O9P + hexanesulfonate => Sulfite + H2O + FMN + hexanal  (cytosol)
   Genes: peg_3310 or peg_3321 or peg_3315 or peg_2517 or peg_259 or peg_3307

377. Ferrocytochrome-c:oxygen oxidoreductase, EC 1.7.2.1, 1.9.3.1
   O2 + 4 Cytochrome c2+ + 4 H+ <=> 4 Cytochrome c3+ + 2 H2O  (cytosol)
   Genes: peg_3795 or peg_3796 or peg_3797 or peg_3791 or peg_3792 or peg_3793 or peg_120 or peg_3794 or peg_118 or peg_3790 or peg_117

378. Acetyl-CoA:maltose O-acetyltransferase, EC 2.3.1.79
   Maltose + Acetyl-CoA => CoA + Acetyl-maltose  (cytosol)
   Genes: peg_2808

379. FMN-dependent monooxygenase (taurine), EC 1.14.14.5
   Taurine + O2 + flavin_mononucleotide reduced_C17H22N4O9P => Sulfite + H2O + FMN + Aminoacetaldehyde  (cytosol)
   Genes: peg_3310 or peg_3321 or peg_3315 or peg_2517 or peg_259 or peg_3307

380. acyl-CoA dehydrogenase (hexadecanoyl-CoA)
   H+ + NADH + (2E)-Hexadecenoyl-CoA => NAD + Palmitoyl-CoA  (cytosol)
   Genes: peg_2166 or peg_2521 or peg_1457 or peg_2259

381. Acetamide amidohydrolase, EC 3.5.1.4
   H2O + Acetamide => NH3 + Acetate  (cytosol)
   Genes: peg_2571 or peg_4226

382. O-Succinylbenzoyl-CoA 1,4-dihydroxy-2-naphthoate-lyase, EC 4.1.3.36
   Succinylbenzoyl-CoA => CoA + 1-4-Dihydroxy-2-naphthoate  (cytosol)
   Genes: GAP

383. hydrogen peroxide reductase (thioredoxin), EC 1.11.1.-
   H2O2 + trdrd => trdox + 2 H2O  (cytosol)
   Genes: peg_1341 or peg_1239 or peg_5242 or peg_5087

384. malonate decarboxylase, EC 4.1.1.88, 4.1.1.89
   H+ + Malonate => CO2 + Acetate  (cytosol)
   Genes: peg_2423 and peg_2422 and peg_2421 and peg_2427 and peg_2426 and peg_2425 and peg_2424

385. myristoyl-lipoteichoic acid synthesis (n=24), linked, glucose substituted, EC 2.4.1.52
   Myristoyllipoteichoic acid (n=24), linked, unsubstituted + 24 UDP-glucose <=> 24 UDP + Myristoyllipoteichoic acid (n=24), linked, glucose substituted  (cytosol)
   Genes: peg_576

386. palmitoyl-lipoteichoic acid synthesis (n=24), linked, glucose substituted, EC 2.4.1.52
   24 UDP-glucose + Palmitoyllipoteichoic acid (n=24), linked, unsubstituted <=> 24 UDP + Palmitoyllipoteichoic acid (n=24), linked, glucose substituted  (cytosol)
   Genes: peg_576

387. adenylate kinase (Inorganic triphosphate)
   H+ + AMP + Triphosphate <=> ADP + PPi  (cytosol)
   Genes: peg_1103

388. nitric oxide, NADPH2:oxygen oxidoreductase, EC 1.14.12.17
   NADPH + 2 O2 + 2 NO <=> H+ + NADP + 2 Nitrate  (cytosol)
   Genes: peg_841

389. rxn00574
   2 H+ + Nitrate => H2O + Nitrite  (cytosol)
   Genes: none (spontaneous)

390. nitric oxide, NAD(P)H2:oxygen oxidoreductase, EC 1.14.12.17
   2 O2 + NADH + 2 NO <=> H+ + NAD + 2 Nitrate  (cytosol)
   Genes: peg_841

391. Ferredoxin:NADP+ oxidoreductase, EC 1.18.1.2
   Reducedferredoxin + H+ + NADP <=> NADPH + Oxidizedferredoxin  (cytosol)
   Genes: peg_1231 or peg_4610

392. 2-octaprenyl-6-methoxyphenol hydroxylase
   O2 + 2-Octaprenyl-6-methoxyphenol => H2O + 2-Octaprenyl-6-methoxy-1,4-benzoquinone  (cytosol)
   Genes: peg_5225

393. iron (III) dicitrate transport via ABC system
   fe3 [extracellular space] + 2 Citrate [extracellular space] + H2O [cytosol] + ATP [cytosol] => 2 Citrate [cytosol] + H+ [cytosol] + Phosphate [cytosol] + fe3 [cytosol] + ADP [cytosol]
   Genes: peg_4566 or peg_2042 or peg_905 or peg_4740 or peg_2041

394. citrate hydro-lyase, EC 4.2.1.3
   Citrate <=> Isocitrate  (cytosol)
   Genes: peg_1927 or peg_1641

395. (S)-2-methylbutanoyl-CoA:acceptor 2,3-oxidoreductase, EC 1.3.99.12
   2-Methylbutyryl-CoA + FAD <=> FADH2 + Tiglyl-CoA  (cytosol)
   Genes: peg_1827

396. (S)-2-methylbutanoyl-CoA:oxygen 2,3-oxidoreductase, EC 1.3.99.2
   O2 + 2 2-Methylbutyryl-CoA => 2 H2O + 2 Tiglyl-CoA  (cytosol)
   Genes: peg_2166 or peg_1829 or peg_2521 or peg_1457 or peg_2259 or peg_2419

397. Lysophospholipase L1 (2-acylglycerophosphoethanolamine, n-C18:0) (periplasm), EC 3.1.1.5
   L-2-Lysophosphatidylethanolamine + H+ + H2O => ocdca + Glycerophosphoethanolamine  (cytosol)
   Genes: peg_4032 or peg_5180

398. cpd00155 phosphorylase
   Glycogen + H+ + Phosphate <=> glycogen(n-1) + Glucose-1-phosphate  (cytosol)
   Genes: peg_5059

399. glycogen synthase (ADPGlc), EC 2.4.1.21
   glycogen(n-1) + ADPglucose <=> Glycogen + ADP  (cytosol)
   Genes: peg_3624

400. Acetyl-CoA:carbon-dioxide ligase (ADP-forming), EC 6.4.1.2
   Carboxybiotin-carboxyl-carrier protein + Acetyl-CoA <=> Holo-[carboxylase] + Malonyl-CoA  (cytosol)
   Genes: peg_1154 and peg_1519

401. biotin-carboxyl-carrier-protein:carbon-dioxide ligase (ADP-forming), EC 6.3.4.14
   Holo-[carboxylase] + ATP + H2CO3 <=> Carboxybiotin-carboxyl-carrier protein + H+ + Phosphate + ADP  (cytosol)
   Genes: peg_462 and peg_598 and peg_599